One subsystem of KBase model GCF_001011035.1, a genome-scale metabolic model of Streptomyces sp. CNQ-509: 7 reactions and 8 genes.
The model file names no subsystems; reactions are grouped by the subsystem or pathway that their identifiers have in BiGG, VMH, KEGG or MetaCyc, so a group may be only a fragment of its pathway.

- H2O + Inositol 1-phosphate -> Phosphate + L-Inositol in the cytosol. 1D-myo-Inositol 1-phosphate phosphohydrolase (EC 3.1.3.25), encoded by AA958_RS26930. KEGG R01185.
- Inositol 1-phosphate <-> D-glucose-6-phosphate in the cytosol. myo-Inositol-1-phosphate synthase, encoded by AA958_RS28880 and AA958_RS16115 and AA958_RS24240.
- DKHP <-> Glycerone-phosphate + 3-Oxopropanoate in the cytosol. 2-Deoxy-5-keto-D-gluconic acid 6-phosphate Dihydroxyacetone phosphate-lyase (EC 4.1.2.29), encoded by AA958_RS13340. KEGG R05378.
- H2O + Inositol 4-phosphate -> Phosphate + L-Inositol in the cytosol. 1D-myo-Inositol 4-phosphate phosphohydrolase (EC 3.1.3.25), encoded by AA958_RS26930. KEGG R01186.
- 2-Inosose -> H2O + DKDI in the cytosol. 2,4,6/3,5-Pentahydroxycyclohexanone hydro-lyase (EC 4.2.1.44), encoded by AA958_RS13320. KEGG R02782.
- H2O + DKDI -> H+ + 5-Deoxy glucuronic acid in the cytosol. 3D-(3,5/4)-Trihydroxycyclohexane-1,2-dione acylhydrolase (decyclizing) (EC 3.7.1.-, 3.7.1.22), encoded by AA958_RS13330. KEGG R08603.
- 5-Deoxy glucuronic acid <-> DKH in the cytosol. 5-Deoxy-glucuranate isomerase (EC 5.3.1.-), encoded by AA958_RS13335. KEGG R08503.

Genes: AA958_RS26930, AA958_RS28880, AA958_RS16115, AA958_RS24240, AA958_RS13340, AA958_RS13335, AA958_RS13320, AA958_RS13330

Subsystem: Inositol phosphate metabolism